The Consensus Genome-Scale Metabolic Model of Yeast (hongzhonglu/digital_cell_course): Amino sugar and nucleotide sugar metabolism
Organism: Saccharomyces cerevisiae S288C
6 reactions and 9 genes.

1. chitin synthase, EC 2.4.1.16
   UDP-N-acetyl-alpha-D-glucosamine => chitin + H+ + UDP  (cytoplasm)
   Genes: CHS3 [YBR023C] or CHS2 [YBR038W] or CHS1 [YNL192W]
   Evidence: PMID 16408321

2. [1,4-(N-Acetyl-beta-D-glucosaminyl)]n glycanohydrolase, EC 3.2.1.14
   chitin + H2O <=> N-Acetyl-D-glucosamine  (cytoplasm)
   Genes: CTS2 [YDR371W] or CTS1 [YLR286C]
   Note: added after new annotation (PR #142)

3. glucosamine-6-phosphate deaminase
   alpha-D-glucosamine 6-phosphate + H2O => ammonium + D-fructose 6-phosphate  (cytoplasm)
   Evidence: PMID 369615

4. N-acetylglucosamine-6-phosphate synthase, EC 2.3.1.4
   acetyl-CoA + alpha-D-glucosamine 6-phosphate => CoA + H+ + N-acetyl-D-glucosamine 6-phosphate  (cytoplasm)
   Genes: GNA1 [YFL017C]
   Evidence: PMID 9867860
   Note: alternative MetaNetX ID MNXR124394 (PR #220) | rxnDirection curated (PR #227)

5. NADH:ferricytochrome-b5 oxidoreductase, EC 1.6.2.2
   NADH + 2 Ferricytochrome b5 <=> H+ + NAD + 2 Ferrocytochrome b5  (endoplasmic reticulum membrane)
   Genes: CBR1 [YIL043C] or PGA3 [YML125C]
   Note: added after new annotation (PR #142)

6. NADH-cytochrome b5 reductase 1 (EC 1.6.2.2) (Microsomal cytochrome b reductase) (P35)
   NADH + 2 Ferricytochrome b5 <=> H+ + NAD + 2 Ferrocytochrome b5  (mitochondrion)
   Genes: CBR1 [YIL043C] or MCR1 [YKL150W] or PGA3 [YML125C]
   Note: added after new annotation (PR #142)

Genes: CHS3, CHS2, CHS1, GNA1, CBR1, PGA3, MCR1, CTS2, CTS1